A KEGG organism pathway
Organism: Paracoccus sp. AK26 (Prokaryotes > Bacteria > Alphaproteobacteria > Paracoccus)
Genes are placed on KEGG's reference pathway by orthology. The organism may not use every step.

Reactions
  1-Acyl-sn-glycerol 3-phosphate => Phosphatidate. Phosphatidate + CoA <=> 1-Acyl-sn-glycerol 3-phosphate + Acyl-CoA (R02241, EC 2.3.1.51). Catalysed by 1-acyl-sn-glycerol-3-phosphate acyltransferase: FIU66_02550.
  1-Acylglycerol => Glycerol. 1-Acylglycerol + H2O <=> Glycerol + Fatty acid (R01351, EC 3.1.1.23). Catalysed by acylglycerol lipase: FIU66_17280.
  UDP-glucose => UDP-6-sulfoquinovose. UDP-glucose + Sulfite <=> UDP-6-sulfoquinovose + H2O (R05775, EC 3.13.1.1). Catalysed by UDP-sulfoquinovose synthase: FIU66_09760.
  Glycerol => sn-Glycerol 3-phosphate. ATP + Glycerol <=> ADP + sn-Glycerol 3-phosphate (R00847, EC 2.7.1.30). Catalysed by glycerol kinase: glpK (FIU66_00785).
  Acyl phosphate + sn-Glycerol 3-phosphate => 1-Acyl-sn-glycerol 3-phosphate. Acyl phosphate + sn-Glycerol 3-phosphate <=> 1-Acyl-sn-glycerol 3-phosphate + Orthophosphate (R12241, EC 2.3.1.275). Catalysed by acyl phosphate:glycerol-3-phosphate acyltransferase: plsY (FIU66_11490).
  D-Glyceraldehyde <=> D-Glycerate. D-Glyceraldehyde + NAD+ + H2O <=> D-Glycerate + NADH + H+ (R01752, EC 1.2.1.3). Catalysed by aldehyde dehydrogenase (NAD+): FIU66_01540, FIU66_02895.
  D-Glycerate => 2-Phospho-D-glycerate. D-Glycerate + ATP <=> 2-Phospho-D-glycerate + ADP (R08572, EC 2.7.1.165). Catalysed by glycerate 2-kinase: FIU66_15560; glycerate 2-kinase: FIU66_00240.
  Glycerol <=> D-Glyceraldehyde. Glycerol + NADP+ <=> D-Glyceraldehyde + NADPH + H+ (R01041, EC 1.1.1.2). Catalysed by alcohol dehydrogenase (NADP+): FIU66_01080.
  Acyl-[acyl-carrier protein] => Acyl phosphate. Acyl-[acyl-carrier protein] + Orthophosphate <=> Acyl phosphate + Acyl-carrier protein (R12240, EC 2.3.1.274). Catalysed by phosphate acyltransferase: plsX (FIU66_12330).

This pathway is Glycerolipid metabolism - Paracoccus sp. AK26.
KEGG pathway paak00561
Class: Metabolism > Lipid metabolism
